Cardiolipin Biosynthesis CL(10:0/13:0/a-21:0/a-25:0) (SMP0177246, PW178938)

Organism: Homo sapiens
Category: Metabolite Pathway / Metabolic

Reactions among these elements
1. Dihydroxyacetone phosphate + NADH => Glycerol 3-phosphate + NAD; catalyst: Glycerol-3-phosphate dehydrogenase [NAD(+)], cytoplasmic (GPD1)
2. Decanoyl-CoA + Glycerol 3-phosphate => Coenzyme A + LysoPA(10:0/0:0); catalyst: Glycerol-3-phosphate acyltransferase (GPAM), glycerol-3-phosphate acyltransferase
3. LysoPA(10:0/0:0) + Tridecanoyl-CoA => Coenzyme A + PA(10:0/13:0); catalyst: 1-Acyl-sn-glycerol-3-phosphate acyltransferase epsilon

Proteins
Glycerol-3-phosphate dehydrogenase [NAD(+)], cytoplasmic (GPD1, P21695); 1-Acyl-sn-glycerol-3-phosphate acyltransferase epsilon (AGPAT5, Q9NUQ2); Phosphatidate cytidylyltransferase 2 (CDS2, O95674); CDP-diacylglycerol--glycerol-3-phosphate 3-phosphatidyltransferase, mitochondrial (PGS1, Q32NB8); Phosphatidylglycerophosphatase and protein-tyrosine phosphatase 1 (PTPMT1, Q8WUK0); Cardiolipin synthase (CRLS1, Q9UJA2); Glycerol-3-phosphate acyltransferase

Genes in the diagram
GPAM

Metabolites
CDP-DG(a-21:0/a-25:0); Coenzyme A; Cytidine monophosphate; Cytidine triphosphate; Decanoyl-CoA; Dihydroxyacetone phosphate; Glycerol 3-phosphate; Hydrogen Ion; LysoPA(10:0/0:0); NAD; NADH; PA(10:0/13:0); PG(16:0/16:0); Phosphate; Pyrophosphate; Tridecanoyl-CoA; Water

Description
Cardiolipin (CL) is an important component of the inner mitochondrial membrane where it constitutes about 20% of the total lipid composition. It is essential for the optimal function of numerous enzymes that are involved in mitochondrial energy metabolism (Wikipedia). Cardiolipin biosynthesis occurs mainly in the mitochondria, but there also exists an alternative synthesis route for CDP-diacylglycerol that takes place in the endoplasmic reticulum. This second route may supplement this pathway. All membrane-localized enzymes are coloured dark green in the image. First, dihydroxyacetone phosphate (or glycerone phosphate) from glycolysis is used by the cytosolic enzyme glycerol-3-phosphate dehydrogenase [NAD(+)] to synthesize sn-glycerol 3-phosphate. Second, the mitochondrial outer membrane enzyme glycerol-3-phosphate acyltransferase esterifies an acyl-group to the sn-1 position of sn-glycerol 3-phosphate to form 1-acyl-sn-glycerol 3-phosphate (lysophosphatidic acid or LPA). Third, the enzyme 1-acyl-sn-glycerol-3-phosphate acyltransferase converts LPA into phosphatidic acid (PA or 1,2-diacyl-sn-glycerol 3-phosphate) by esterifying an acyl-group to the sn-2 position of the glycerol backbone. PA is then transferred to the inner mitochondrial membrane to continue cardiolipin synthesis. Fourth, magnesium-dependent phosphatidate cytidylyltransferase catalyzes the conversion of PA into CDP-diacylglycerol. Fifth, CDP-diacylglycerol--glycerol-3-phosphate 3-phosphatidyltransferase synthesizes phosphatidylglycerophosphate (PGP). Sixth, phosphatidylglycerophosphatase and protein-tyrosine phosphatase dephosphorylates PGP to form phosphatidylglycerol (PG). Last, cardiolipin synthase catalyzes the synthesis of cardiolipin by transferring a phosphatidyl group from a second CDP-diacylglycerol to PG. It requires a divalent metal cation cofactor.

References
PMID 16678169, PMID 21173190, PMID 22409430, PMID 18238778, PMID 16460752, PMID 24549054, PMID 7772607, PMID 14702039, PMID 17974005